Methylacidiphylum fumariolicum Pic - GEMv1.0.2 (cristalzucsd/Methylacidiphilum_fumariolicum): Cell Envelope Biosynthesis
Organism: an organism or community that the file does not name
55 reactions and 20 genes.
The model file names no subsystems; reactions are grouped by the subsystem or pathway that their identifiers have in BiGG, VMH, KEGG or MetaCyc, so a group may be only a fragment of its pathway.

reaction | equation | compartment | EC | gene rule | PMID
TDPGDH: DTDPglucose 4,6-dehydratase | dTDP-alpha-D-glucose <=> dTDP-4-dehydro-6-deoxy-alpha-D-glucopyranose + H2O | cytosol | 4.2.1.46 | rfbB | -
GALUi: UTP-glucose-1-phosphate uridylyltransferase (irreversible) | alpha-D-glucopyranose 1-phosphate + H+ + UTP <=> UDP-alpha-D-glucose + diphosphate | cytosol | 2.7.7.64, 2.7.7.9 | - | -
MI1PP: Myo-inositol 1-phosphatase | 1D-myo-inositol 1-monophosphate + H2O <=> myo-inositol + phosphate | cytosol | 3.1.3.25 | KZZ20_RS05045 | -
EAR120x: Enoyl-[acyl-carrier-protein] reductase (NADH) (n-C12:0) | a (2E)-dodec-2-enoyl-[acp] + NADH + H+ <=> a dodecanoyl-[acp] + NAD+ | cytosol | 1.3.1.9 | KZZ20_RS07920 | -
3OAS140: 3-oxoacyl-[acyl-carrier-protein] synthase (n-C14:0) | a dodecanoyl-[acp] + a malonyl-[acp] + H+ => a soluble [acyl-carrier protein] + CO2 + a 3-oxotetradecanoyl-[acp] | cytosol | 2.3.1.179, 2.3.1.41 | fabF | -
3OAR140: 3-oxoacyl-[acyl-carrier-protein] reductase (n-C14:0) | NADPH + H+ + a 3-oxotetradecanoyl-[acp] => NADP+ + a (3R)-3-hydroxytetradecanoyl-[acp] | cytosol | 1.1.1.100 | KZZ20_RS06370 or KZZ20_RS08415 | -
3HAD140: 3-hydroxyacyl-[acyl-carrier-protein] dehydratase (n-C14:0) | a (3R)-3-hydroxytetradecanoyl-[acp] => a (2E)-tetradec-2-enoyl-[acp] + H2O | cytosol | 4.2.1.59 | KZZ20_RS04555 | -
3OAS60: 3-oxoacyl-[acyl-carrier-protein] synthase (n-C6:0) | a butanoyl-[acp] + a malonyl-[acp] + H+ <=> a soluble [acyl-carrier protein] + CO2 + a 3-oxohexanoyl-[acp] | cytosol | 2.3.1.179, 2.3.1.41 | fabF | -
3OAS100: 3-oxoacyl-[acyl-carrier-protein] synthase (n-C10:0) | a malonyl-[acp] + an octanoyl-[acp] + H+ <=> a soluble [acyl-carrier protein] + CO2 + a 3-oxodecanoyl-[acp] | cytosol | 2.3.1.179, 2.3.1.41 | fabF | -
3OAR100: 3-oxoacyl-[acyl-carrier-protein] reductase (n-C10:0) | NADPH + H+ + a 3-oxodecanoyl-[acp] <=> a (3R)-3-hydroxydecanoyl-[acp] + NADP+ | cytosol | 1.1.1.100 | KZZ20_RS06370 or KZZ20_RS08415 | -
3HAD100: 3-hydroxyacyl-[acyl-carrier-protein] dehydratase (n-C10:0) | a (3R)-3-hydroxydecanoyl-[acp] => a (2E)-dec-2-enoyl-[acp] + H2O | cytosol | 4.2.1.59 | KZZ20_RS04555 | -
EAR100x: Enoyl-[acyl-carrier-protein] reductase (NADH) (n-C10:0) | NADH + H+ + a (2E)-dec-2-enoyl-[acp] <=> a decanoyl-[acyl-carrier protein] + NAD+ | cytosol | 1.3.1.9 | KZZ20_RS07920 | -
3OAS120: 3-oxoacyl-[acyl-carrier-protein] synthase (n-C12:0) | a decanoyl-[acyl-carrier protein] + a malonyl-[acp] + H+ => a soluble [acyl-carrier protein] + CO2 + a 3-oxododecanoyl-[acp] | cytosol | 2.3.1.179, 2.3.1.41 | fabF | -
3OAR120: 3-oxoacyl-[acyl-carrier-protein] reductase (n-C12:0) | NADPH + H+ + a 3-oxododecanoyl-[acp] <=> NADP+ + a (3R)-3-hydroxydodecanoyl-[acp] | cytosol | 1.1.1.100 | KZZ20_RS06370 or KZZ20_RS08415 | -
3OAS180: 3-oxoacyl-[acyl-carrier-protein] synthase (n-C18:0) | a malonyl-[acp] + H+ + a palmitoyl-[acp] <=> a soluble [acyl-carrier protein] + CO2 + a 3-oxooctadecanoyl-[acp] | cytosol | 2.3.1.41 | fabF | -
3OAR180: 3-oxoacyl-[acyl-carrier-protein] reductase (n-C18:0) | NADPH + H+ + a 3-oxooctadecanoyl-[acp] <=> NADP+ + a (3R)-3-hydroxyoctadecanoyl-[acp] | cytosol | 1.1.1.100 | KZZ20_RS06370 | -
3HAD180: 3-hydroxyacyl-[acyl-carrier-protein] dehydratase (n-C18:0) | a (3R)-3-hydroxyoctadecanoyl-[acp] <=> a (2E)-octadec-2-enoyl-[acp] + H2O | cytosol | 4.2.1.59 | KZZ20_RS04555 | -
EAR180y: Enoyl-[acyl-carrier-protein] reductase (NADPH) (n-C18:0) | NADPH + a (2E)-octadec-2-enoyl-[acp] + H+ => NADP+ + a stearoyl-[acp] | cytosol | 1.3.1.104 | KZZ20_RS07920 | -
EAR180x: Enoyl-[acyl-carrier-protein] reductase (NADH) (n-C18:0) | NADH + a (2E)-octadec-2-enoyl-[acp] + H+ => NAD+ + a stearoyl-[acp] | cytosol | 1.3.1.9 | KZZ20_RS07920 | -
3OAS80: 3-oxoacyl-[acyl-carrier-protein] synthase (n-C8:0) | a hexanoyl-[acp] + a malonyl-[acp] + H+ <=> a soluble [acyl-carrier protein] + CO2 + a 3-oxooctanoyl-[acp] | cytosol | 2.3.1.179, 2.3.1.41 | fabF | -
3OAR80: 3-oxoacyl-[acyl-carrier-protein] reductase (n-C8:0) | NADPH + H+ + a 3-oxooctanoyl-[acp] <=> NADP+ + a (3R)-3-hydroxyoctanoyl-[acp] | cytosol | 1.1.1.100 | KZZ20_RS06370 or KZZ20_RS08415 | -
3HAD80: 3-hydroxyacyl-[acyl-carrier-protein] dehydratase (n-C8:0) | a (3R)-3-hydroxyoctanoyl-[acp] <=> H2O + a (2E)-oct-2-enoyl-[acp] | cytosol | 4.2.1.59 | KZZ20_RS04555 | -
EAR80y: Enoyl-[acyl-carrier-protein] reductase (NADPH) (n-C8:0) | NADPH + H+ + a (2E)-oct-2-enoyl-[acp] => NADP+ + an octanoyl-[acp] | cytosol | 1.3.1.10, 1.3.1.39 | KZZ20_RS07920 | -
EAR80x: Enoyl-[acyl-carrier-protein] reductase (NADH) (n-C8:0) | NADH + H+ + a (2E)-oct-2-enoyl-[acp] => NAD+ + an octanoyl-[acp] | cytosol | 1.3.1.9 | KZZ20_RS07920 | -
FA140ACPHi: Fatty-acyl-ACP hydrolase | a myristoyl-[acp] + H2O <=> a soluble [acyl-carrier protein] + tetradecanoate + H+ | cytosol | 3.1.2.14 | - | -
3OAR60: 3-oxoacyl-[acyl-carrier-protein] reductase (n-C6:0) | NADPH + H+ + a 3-oxohexanoyl-[acp] <=> NADP+ + a (3R)-3-hydroxyhexanoyl-[acp] | cytosol | 1.1.1.100 | KZZ20_RS06370 or KZZ20_RS08415 | -
3HAD60: 3-hydroxyacyl-[acyl-carrier-protein] dehydratase (n-C6:0) | a (3R)-3-hydroxyhexanoyl-[acp] <=> a (2E)-hex-2-enoyl-[acp] + H2O | cytosol | 4.2.1.59 | KZZ20_RS04555 | -
EAR60x: Enoyl-[acyl-carrier-protein] reductase (NADH) (n-C6:0) | a (2E)-hex-2-enoyl-[acp] + NADH + H+ => a hexanoyl-[acp] + NAD+ | cytosol | 1.3.1.9 | KZZ20_RS07920 | -
EAR60y: Enoyl-[acyl-carrier-protein] reductase (NADPH) (n-C6:0) | a (2E)-hex-2-enoyl-[acp] + NADPH + H+ => a hexanoyl-[acp] + NADP+ | cytosol | 1.3.1.10, 1.3.1.39 | KZZ20_RS07920 | -
3OAS160: 3-oxoacyl-[acyl-carrier-protein] synthase (n-C16:0) | a malonyl-[acp] + a myristoyl-[acp] + H+ => a soluble [acyl-carrier protein] + CO2 + a 3-oxohexadecanoyl-[acp] | cytosol | 2.3.1.179, 2.3.1.41 | fabF | -
3OAR160: 3-oxoacyl-[acyl-carrier-protein] reductase (n-C16:0) | NADPH + H+ + a 3-oxohexadecanoyl-[acp] => NADP+ + a (3R)-3-hydroxyhexadecanoyl-[acp] | cytosol | 1.1.1.100 | KZZ20_RS06370 or KZZ20_RS08415 | -
3HAD160: 3-hydroxyacyl-[acyl-carrier-protein] dehydratase (n-C16:0) | a (3R)-3-hydroxyhexadecanoyl-[acp] => H2O + a (2E)-hexadec-2-enoyl-[acp] | cytosol | 4.2.1.59 | KZZ20_RS04555 | -
EAR160x: Enoyl-[acyl-carrier-protein] reductase (NADH) (n-C16:0) | NADH + H+ + a (2E)-hexadec-2-enoyl-[acp] => NAD+ + a palmitoyl-[acp] | cytosol | 1.3.1.9 | KZZ20_RS07920 | -
FA160ACPHi: Fatty-acyl-ACP hydrolase | a palmitoyl-[acp] + H2O => a soluble [acyl-carrier protein] + palmitate + H+ | cytosol | 3.1.2.14 | - | -
GMAND: GDP-D-mannose dehydratase | GDP-alpha-D-mannose <=> GDP-4-dehydro-alpha-D-rhamnose + H2O | cytosol | 4.2.1.47 | KZZ20_RS05990 | -
GF6PTA: Glutamine-fructose-6-phosphate transaminase | beta-D-fructofuranose 6-phosphate + L-glutamine <=> D-glucosamine 6-phosphate + L-glutamate | cytosol | 2.6.1.16 | glmS | -
PGAMT: Phosphoglucosamine mutase | D-glucosamine 6-phosphate <=> alpha-D-glucosamine 1-phosphate | cytosol | 5.4.2.10 | glmM | -
G1PACT: Glucosamine-1-phosphate N-acetyltransferase | acetyl-CoA + alpha-D-glucosamine 1-phosphate => CoA + N-acetyl-alpha-D-glucosamine 1-phosphate + H+ | cytosol | 2.3.1.157 | - | -
UAGDP: UDP-N-acetylglucosamine diphosphorylase | N-acetyl-alpha-D-glucosamine 1-phosphate + H+ + UTP => diphosphate + UDP-N-acetyl-alpha-D-glucosamine | cytosol | 2.7.7.23 | KZZ20_RS08850 | -
UAGCVT: UDP-N-acetylglucosamine 1-carboxyvinyltransferase | phosphoenolpyruvate + UDP-N-acetyl-alpha-D-glucosamine <=> phosphate + UDP-N-acetyl-alpha-D-glucosamine-enolpyruvate | cytosol | 2.5.1.7 | murA | -
UAPGR: UDP-N-acetylenolpyruvoylglucosamine reductase | NADPH + H+ + UDP-N-acetyl-alpha-D-glucosamine-enolpyruvate => NADP+ + UDP-N-acetyl-alpha-D-muramate | cytosol | 1.3.1.98 | murC | -
UAMAS: UDP-N-acetylmuramoyl-L-alanine synthetase | ATP + L-alanine + UDP-N-acetyl-alpha-D-muramate <=> ADP + UDP-N-acetyl-alpha-D-muramoyl-L-alanine + H+ + phosphate | cytosol | 6.3.2.8 | murC | -
UAMAGS: UDP-N-acetylmuramoyl-L-alanyl-D-glutamate synthetase | ATP + UDP-N-acetyl-alpha-D-muramoyl-L-alanine + D-glutamate <=> ADP + H+ + phosphate + UDP-N-acetyl-alpha-D-muramoyl-L-alanyl-D-glutamate | cytosol | 6.3.2.9 | murD | -
UAGPT3: UDP-N-acetylglucosamine-N-acetylmuramyl-(pentapeptide)pyrophosphoryl-undecaprenol N-acetylglucosamine transferase | undecaprenyldiphospho-N-acetylmuramoyl-L-alanyl-gamma-D-glutamyl-meso-2,6-diaminopimeloyl-D-alanyl-D-alanine + UDP-N-acetyl-alpha-D-glucosamine <=> ditrans,octacis-undecaprenyldiphospho-[(N-acetyl-beta-D-glucosaminyl)-(1,4)-]-N-acetyl-alpha-D-muramoyl-L-alanyl-gamma-D-glutamyl-meso-2,6-diaminopimeloyl-D-alanyl-D-alanine + H+ + UDP | cytosol | 2.4.1.227 | KZZ20_RS03625 or murG | -
GLUR: Glutamate racemase | L-glutamate <=> D-glutamate | cytosol | 5.1.1.3 | - | -
EAR40y: Enoyl-[acyl-carrier-protein] reductase (NADPH) (n-C4:0) | a (2E)-but-2-enoyl-[acp] + NADPH + H+ => a butanoyl-[acp] + NADP+ | cytosol | 1.3.1.10, 1.3.1.39 | KZZ20_RS07920 | -
3OAR40: 3-oxoacyl-[acyl-carrier-protein] reductase (n-C4:0) | an acetoacetyl-[acp] + NADPH + H+ <=> a (3R)-3-hydroxybutanoyl-[acp] + NADP+ | cytosol | 1.1.1.100 | KZZ20_RS06370 or KZZ20_RS08415 | -
FACOAE160: Fatty-acid-CoA thioesterase (hexadecanoate) | palmitoyl-CoA + H2O => CoA + palmitate + H+ | cytosol | 3.1.2.2 | KZZ20_RS01735 | -
FACOAE181: Fatty-acid-CoA thioesterase (octadecenoate) | oleoyl-CoA + H2O <=> CoA + oleate + H+ | cytosol | 3.1.2.2 | KZZ20_RS01735 | -
FACOAE180: Fatty-acid-CoA thioesterase (octadecanoate) | stearoyl-CoA + H2O => CoA + H+ + stearate | cytosol | 3.1.2.2 | KZZ20_RS01735 | -
EAR40x: Enoyl-[acyl-carrier-protein] reductase (NADH) (n-C4:0) | a (2E)-but-2-enoyl-[acp] + NADH + H+ => a butanoyl-[acp] + NAD+ | cytosol | 1.3.1.9 | KZZ20_RS07920 | -
ALAALAr: D-alanine-D-alanine ligase (reversible) | ATP + 2 D-alanine => ADP + D-alanyl-D-alanine + H+ + phosphate | cytosol | 6.3.2.4 | KZZ20_RS09205 | -
UGMDDS: UDP-N-acetylmuramoyl-L-alanyl-D-glutamyl-meso-2,6-diaminopimeloyl-D-alanyl-D-alanine synthetase | ATP + D-alanyl-D-alanine + UDP-N-acetyl-alpha-D-muramoyl-L-alanyl-gamma-D-glutamyl-meso-2,6-diaminopimelate => ADP + UDP-N-acetyl-alpha-D-muramoyl-L-alanyl-gamma-D-glutamyl-meso-2,6-diaminopimeloyl-D-alanyl-D-alanine + H+ + phosphate | cytosol | 6.3.2.10 | KZZ20_RS09175 | -
FACOAL120t2pp: Fatty-acid-CoA ligase (dodecanoate transport via vectoral Co-A coupling) | ATP + CoA + laurate => AMP + lauroyl-CoA + diphosphate | cytosol | 6.2.1.3 | acs | -
FACOAE120: Fatty-acid-CoA thioesterase (dodecanoate) | lauroyl-CoA + H2O => CoA + laurate + H+ | cytosol | 3.1.2.2 | KZZ20_RS01735 | -